Fatty acid synthesis in Bifidobacterium longum NCC2705
Subsystem of AGORA 1.03 Bifidobacterium longum NCC2705, a genome-scale metabolic model of Bifidobacterium longum NCC2705. It holds 47 reactions and 6 genes.

- 3-Oxodecanoyl-[acyl-carrier protein] + proton + Nicotinamide adenine dinucleotide phosphate - reduced ⇌ (R)-3-Hydroxydecanoyl-[acyl-carrier protein] + Nicotinamide adenine dinucleotide phosphate in the cytosol. 3-oxoacyl-[acyl-carrier-protein] reductase (n-C10:0) (EC 1.1.1.100, 2.3.1.-, 2.3.1.85), encoded by 206672.9.peg.1252.
- 10-methyl-3-oxo-undecanoyl-ACP + proton + Nicotinamide adenine dinucleotide phosphate - reduced ⇌ 10-methyl-3-hydroxy-undecanoyl-ACP + Nicotinamide adenine dinucleotide phosphate in the cytosol. 10-methyl-3-oxo-undecanoyl-ACPNADP+ oxidoreductase, encoded by 206672.9.peg.1252.
- 10-methyl-3-oxo-dodecanoyl-ACP + proton + Nicotinamide adenine dinucleotide phosphate - reduced ⇌ 10-methyl-3-hydroxy-dodecanoyl-ACP + Nicotinamide adenine dinucleotide phosphate in the cytosol. 10-methyl-3-oxo-dodecanoyl-ACPNADP+ oxidoreductase, encoded by 206672.9.peg.1252.
- 11-methyl-3-oxo-dodecanoyl-ACP + proton + Nicotinamide adenine dinucleotide phosphate - reduced ⇌ 11-methyl-3-hydroxy-dodecanoyl-ACP + Nicotinamide adenine dinucleotide phosphate in the cytosol. 11-methyl-3-oxo-dodecanoyl-ACPNADP+ oxidoreductase, encoded by 206672.9.peg.1252.
- 3-Oxododecanoyl-[acyl-carrier protein] + proton + Nicotinamide adenine dinucleotide phosphate - reduced ⇌ (R)-3-Hydroxydodecanoyl-[acyl-carrier protein] + Nicotinamide adenine dinucleotide phosphate in the cytosol. 3-oxoacyl-[acyl-carrier-protein] reductase (n-C12:0) (EC 1.1.1.100, 2.3.1.-, 2.3.1.85), encoded by 206672.9.peg.1252.
- 12-methyl-3-oxo-tridecanoyl-ACP + proton + Nicotinamide adenine dinucleotide phosphate - reduced ⇌ 12-methyl-3-hydroxy-tridecanoyl-ACP + Nicotinamide adenine dinucleotide phosphate in the cytosol. 12-methyl-3-oxo-tridecanoyl-ACPNADP+ oxidoreductase, encoded by 206672.9.peg.1252.
- 12-methyl-3-oxo-tetra-decanoyl-ACP + proton + Nicotinamide adenine dinucleotide phosphate - reduced ⇌ 12-methyl-3-hydroxy-tetra-decanoyl-ACP + Nicotinamide adenine dinucleotide phosphate in the cytosol. 12-methyl-3-oxo-tetra-decanoyl-ACPNADP+ oxidoreductase, encoded by 206672.9.peg.1252.
- 13-methyl-3-oxo-tetra-decanoyl-ACP + proton + Nicotinamide adenine dinucleotide phosphate - reduced ⇌ 13-methyl-3-hydroxy-tetra-decanoyl-ACP + Nicotinamide adenine dinucleotide phosphate in the cytosol. 13-methyl-3-oxo-tetra-decanoyl-ACPNADP+ oxidoreductase, encoded by 206672.9.peg.1252.
- 3-Oxotetradecanoyl-[acyl-carrier protein] + proton + Nicotinamide adenine dinucleotide phosphate - reduced ⇌ (R)-3-Hydroxytetradecanoyl-[acyl-carrier protein] + Nicotinamide adenine dinucleotide phosphate in the cytosol. 3-oxoacyl-[acyl-carrier-protein] reductase (n-C14:0) (EC 1.1.1.100, 2.3.1.-, 2.3.1.85), encoded by 206672.9.peg.1252.
- 14-methyl-3-oxo-pentadecanoyl-ACP + proton + Nicotinamide adenine dinucleotide phosphate - reduced ⇌ 14-methyl-3-hydroxy-pentadecanoyl-ACP + Nicotinamide adenine dinucleotide phosphate in the cytosol. 14-methyl-3-oxo-pentadecanoyl-ACPNADP+ oxidoreductase, encoded by 206672.9.peg.1252.
- 14-methyl-3-oxo-hexa-decanoyl-ACP + proton + Nicotinamide adenine dinucleotide phosphate - reduced ⇌ 14-methyl-3-hydroxy-hexa-decanoyl-ACP + Nicotinamide adenine dinucleotide phosphate in the cytosol. 14-methyl-3-oxo-hexa-decanoyl-ACPNADP+ oxidoreductase, encoded by 206672.9.peg.1252.
- 15-methyl-3-oxo-hexa-decanoyl-ACP + proton + Nicotinamide adenine dinucleotide phosphate - reduced ⇌ 15-methyl-3-hydroxy-hexa-decanoyl-ACP + Nicotinamide adenine dinucleotide phosphate in the cytosol. 15-methyl-3-oxo-hexa-decanoyl-ACPNADP+ oxidoreductase, encoded by 206672.9.peg.1252.
- 3-Oxohexadecanoyl-[acyl-carrier protein] + proton + Nicotinamide adenine dinucleotide phosphate - reduced ⇌ R-3-hydroxypalmitoyl-[acyl-carrier protein] + Nicotinamide adenine dinucleotide phosphate in the cytosol. 3-oxoacyl-[acyl-carrier-protein] reductase (n-C16:0) (EC 1.1.1.100, 2.3.1.-, 2.3.1.85), encoded by 206672.9.peg.1252.
- 3-Oxooctadecanoyl-[acyl-carrier protein] + proton + Nicotinamide adenine dinucleotide phosphate - reduced ⇌ (R)-3-Hydroxyoctadecanoyl-[acyl-carrier protein] + Nicotinamide adenine dinucleotide phosphate in the cytosol. 3-oxoacyl-[acyl-carrier-protein] reductase (n-C18:0) (EC 1.1.1.100), encoded by 206672.9.peg.1252.
- Acetoacetyl-ACP + proton + Nicotinamide adenine dinucleotide phosphate - reduced ⇌ (3R)-3-Hydroxyacyl-[acyl-carrier protein] + Nicotinamide adenine dinucleotide phosphate in the cytosol. 3-oxoacyl-[acyl-carrier-protein] reductase (n-C4:0) (EC 1.1.1.100), encoded by 206672.9.peg.1252.
- 4-methyl-3-oxo-pentanoyl-ACP + proton + Nicotinamide adenine dinucleotide phosphate - reduced ⇌ 4-methyl-3-hydroxy-pentanoyl-ACP + Nicotinamide adenine dinucleotide phosphate in the cytosol. 4-methyl-3-oxo-pentanoyl-ACPNADP+ oxidoreductase, encoded by 206672.9.peg.1252.
- 4-methyl-3-oxo-hexanoyl-ACP + proton + Nicotinamide adenine dinucleotide phosphate - reduced ⇌ 4-methyl-3-hydroxy-hexanoyl-ACP + Nicotinamide adenine dinucleotide phosphate in the cytosol. 4-methyl-3-oxo-hexanoyl-ACPNADP+ oxidoreductase, encoded by 206672.9.peg.1252.
- 5-methyl-3-oxo-hexanoyl-ACP + proton + Nicotinamide adenine dinucleotide phosphate - reduced ⇌ 5-methyl-3-hydroxy-hexanoyl-ACP + Nicotinamide adenine dinucleotide phosphate in the cytosol. 5-methyl-3-oxo-hexanoyl-ACPNADP+ oxidoreductase, encoded by 206672.9.peg.1252.
- 3-Oxohexanoyl-[acyl-carrier protein] + proton + Nicotinamide adenine dinucleotide phosphate - reduced ⇌ (R)-3-Hydroxyhexanoyl-[acyl-carrier protein] + Nicotinamide adenine dinucleotide phosphate in the cytosol. 3-oxoacyl-[acyl-carrier-protein] reductase (n-C6:0) (EC 1.1.1.100, 2.3.1.-, 2.3.1.85), encoded by 206672.9.peg.1252.
- 6-methyl-3-oxo-heptanoyl-ACP + proton + Nicotinamide adenine dinucleotide phosphate - reduced ⇌ 6-methyl-3-hydroxy-heptanoyl-ACP + Nicotinamide adenine dinucleotide phosphate in the cytosol. 6-methyl-3-oxo-heptanoyl-ACPNADP+ oxidoreductase, encoded by 206672.9.peg.1252.
- 6-methyl-3-oxo-octanoyl-ACP + proton + Nicotinamide adenine dinucleotide phosphate - reduced ⇌ 6-methyl-3-hydroxy-octanoyl-ACP + Nicotinamide adenine dinucleotide phosphate in the cytosol. 6-methyl-3-oxo-octanoyl-ACPNADP+ oxidoreductase, encoded by 206672.9.peg.1252.
- 7-methyl-3-oxo-octanoyl-ACP + proton + Nicotinamide adenine dinucleotide phosphate - reduced ⇌ 7-methyl-3-hydroxy-octanoyl-ACP + Nicotinamide adenine dinucleotide phosphate in the cytosol. 7-methyl-3-oxo-octanoyl-ACPNADP+ oxidoreductase, encoded by 206672.9.peg.1252.
- 3-Oxooctanoyl-[acyl-carrier protein] + proton + Nicotinamide adenine dinucleotide phosphate - reduced ⇌ (R)-3-Hydroxyoctanoyl-[acyl-carrier protein] + Nicotinamide adenine dinucleotide phosphate in the cytosol. 3-oxoacyl-[acyl-carrier-protein] reductase (n-C8:0) (EC 1.1.1.100, 2.3.1.-, 2.3.1.85), encoded by 206672.9.peg.1252.
- 8-methyl-3-oxo-decanoyl-ACP + proton + Nicotinamide adenine dinucleotide phosphate - reduced ⇌ 8-methyl-3-hydroxy-decanoyl-ACP + Nicotinamide adenine dinucleotide phosphate in the cytosol. 8-methyl-3-oxo-decanoyl-ACPNADP+ oxidoreductase, encoded by 206672.9.peg.1252.
- 8-methyl-3-oxo-nonanoyl-ACP + proton + Nicotinamide adenine dinucleotide phosphate - reduced ⇌ 8-methyl-3-hydroxy-nonanoyl-ACP + Nicotinamide adenine dinucleotide phosphate in the cytosol. 8-methyl-3-oxo-nonanoyl-ACPNADP+ oxidoreductase, encoded by 206672.9.peg.1252.
- 9-methyl-3-oxo-decanoyl-ACP + proton + Nicotinamide adenine dinucleotide phosphate - reduced ⇌ 9-methyl-3-hydroxy-decanoyl-ACP + Nicotinamide adenine dinucleotide phosphate in the cytosol. 9-methyl-3-oxo-decanoyl-ACPNADP+ oxidoreductase, encoded by 206672.9.peg.1252.
- acyl carrier protein + ATP + laurate → AMP + Dodecanoyl-ACP (n-C12:0ACP) + Diphosphate in the cytosol. acyl-[acyl-carrier-protein] synthetase  (n-C12:0) (EC 6.2.1.), no gene assigned.
- ATP + Coenzyme A + tetradecanoate (n-C14:0) ⇌ AMP + Diphosphate + Tetradecanoyl-CoA (n-C14:0CoA) in the cytosol. fatty-acid--CoA ligase (tetradecanoate), encoded by 206672.9.peg.1002 or 206672.9.peg.1803 or 206672.9.peg.373 or 206672.9.peg.552.
- ATP + Coenzyme A + Hexadecanoate (n-C16:0) ⇌ AMP + Palmitoyl-CoA (n-C16:0CoA) + Diphosphate in the cytosol. fatty-acid--CoA ligase (hexadecanoate) (EC 6.2.1.3), encoded by 206672.9.peg.1002 or 206672.9.peg.1803 or 206672.9.peg.373 or 206672.9.peg.552.
- ATP + Coenzyme A + Hexadecenoate (n-C16:1) ⇌ AMP + Hexadecenoyl-CoA (n-C16:1CoA) + Diphosphate in the cytosol. Fatty-Acid- Coenzyme A Ligase (Hexadecenoate), encoded by 206672.9.peg.1002 or 206672.9.peg.1803 or 206672.9.peg.373 or 206672.9.peg.552.
- ATP + Coenzyme A + octadecanoate (n-C18:0) ⇌ AMP + Diphosphate + Stearoyl-CoA (n-C18:0CoA) in the cytosol. fatty-acid--CoA ligase (octadecanoate) (EC 6.2.1.3), encoded by 206672.9.peg.1002 or 206672.9.peg.1803 or 206672.9.peg.373 or 206672.9.peg.552.
- ATP + Coenzyme A + octadecenoate (n-C18:1) ⇌ AMP + Octadecenoyl-CoA (n-C18:1CoA) + Diphosphate in the cytosol. fatty-acid--CoA ligase (octadecenoate), encoded by 206672.9.peg.1002 or 206672.9.peg.1803 or 206672.9.peg.373 or 206672.9.peg.552.
- ATP + Coenzyme A + Fatty acid (Anteiso-C15:0) ⇌ fa4coa,Anteiso-C15:0 CoA Anteisopentadecanoyl-CoA + AMP + Diphosphate in the cytosol. fatty-acid--CoA ligase (ANTEISO15), encoded by 206672.9.peg.1002 or 206672.9.peg.1803 or 206672.9.peg.373 or 206672.9.peg.552.
- ATP + Coenzyme A + Fatty acid (Anteiso-C17:0) ⇌ fa12coa,Anteiso-C17:0 CoA Anteisoheptadecanoyl-CoA + AMP + Diphosphate in the cytosol. fatty-acid--CoA ligase (ANTEISO17), encoded by 206672.9.peg.1002 or 206672.9.peg.1803 or 206672.9.peg.373 or 206672.9.peg.552.
- ATP + Coenzyme A + Fatty acid (Iso-C14:0) ⇌ AMP + fa1coa,Iso-C14:0 CoA Isotetradecanoyl-CoA + Diphosphate in the cytosol. fatty-acid--CoA ligase (ISO14), encoded by 206672.9.peg.1002 or 206672.9.peg.1803 or 206672.9.peg.373 or 206672.9.peg.552.
- ATP + Coenzyme A + Fatty acid (Iso-C15:0) ⇌ AMP + fa3coa,Iso-C15:0 CoA Isopentadecanoyl-CoA + Diphosphate in the cytosol. fatty-acid--CoA ligase (ISO15), encoded by 206672.9.peg.1002 or 206672.9.peg.1803 or 206672.9.peg.373 or 206672.9.peg.552.
- ATP + Coenzyme A + Fatty acid (iso-C16:0) ⇌ AMP + fa6coa,Iso-C16:0 CoA Isohexadecanoyl-CoA + Diphosphate in the cytosol. fatty-acid--CoA ligase (ISO16), encoded by 206672.9.peg.1002 or 206672.9.peg.1803 or 206672.9.peg.373 or 206672.9.peg.552.
- ATP + Coenzyme A + Fatty acid (Iso-C17:0) ⇌ AMP + fa11coa, Iso-C17:0 CoA Isoheptadecanoyl-CoA + Diphosphate in the cytosol. fatty-acid--CoA ligase (ISO17), encoded by 206672.9.peg.1002 or 206672.9.peg.1803 or 206672.9.peg.373 or 206672.9.peg.552.
- Acetoacetyl-CoA + proton + Nicotinamide adenine dinucleotide - reduced ⇌ (S)-3-hydroxybutanoyl-CoA(4-) + Nicotinamide adenine dinucleotide in the cytosol. 3-hydroxyacyl-CoA dehydrogenase (acetoacetyl-CoA) (EC 1.1.1.35), encoded by 206672.9.peg.63.
- 3-Oxohexanoyl-CoA + proton + Nicotinamide adenine dinucleotide - reduced ⇌ (S)-3-Hydroxyhexanoyl-CoA + Nicotinamide adenine dinucleotide in the cytosol. 3-hydroxyacyl-CoA dehydrogenase (3-oxohexanoyl-CoA) (EC 1.1.1.211, 1.1.1.35), encoded by 206672.9.peg.63.
- 3-Oxooctanoyl-CoA + proton + Nicotinamide adenine dinucleotide - reduced ⇌ (S)-3-Hydroxyoctanoyl-CoA + Nicotinamide adenine dinucleotide in the cytosol. 3-hydroxyacyl-CoA dehydrogenase (3-oxooctanoyl-CoA) (EC 1.1.1.211, 1.1.1.35), encoded by 206672.9.peg.63.
- 3-Oxodecanoyl-CoA + proton + Nicotinamide adenine dinucleotide - reduced ⇌ (S)-3-Hydroxydecanoyl-CoA + Nicotinamide adenine dinucleotide in the cytosol. 3-hydroxyacyl-CoA dehydrogenase (3-oxodecanoyl-CoA) (EC 1.1.1.211, 1.1.1.35), encoded by 206672.9.peg.63.
- 3-Oxododecanoyl-CoA + proton + Nicotinamide adenine dinucleotide - reduced ⇌ (S)-3-Hydroxydodecanoyl-CoA + Nicotinamide adenine dinucleotide in the cytosol. 3-hydroxyacyl-CoA dehydrogenase (3-oxododecanoyl-CoA) (EC 1.1.1.211, 1.1.1.35), encoded by 206672.9.peg.63.
- 3-Oxotetradecanoyl-CoA + proton + Nicotinamide adenine dinucleotide - reduced ⇌ (S)-3-Hydroxytetradecanoyl-CoA + Nicotinamide adenine dinucleotide in the cytosol. 3-hydroxyacyl-CoA dehydrogenase (3-oxotetradecanoyl-CoA) (EC 1.1.1.211, 1.1.1.35), encoded by 206672.9.peg.63.
- 3-oxopalmitoyl-CoA(4-) + proton + Nicotinamide adenine dinucleotide - reduced ⇌ (S)-3-Hydroxyhexadecanoyl-CoA + Nicotinamide adenine dinucleotide in the cytosol. 3-hydroxyacyl-CoA dehydrogenase (3-oxohexadecanoyl-CoA) (EC 1.1.1.211, 1.1.1.35), encoded by 206672.9.peg.63.
- (2S,3S)-3-hydroxy-2-methylbutanoyl-CoA(4-) + Nicotinamide adenine dinucleotide ⇌ 2-methylacetoacetyl-CoA(4-) + proton + Nicotinamide adenine dinucleotide - reduced in the cytosol. 3-hydroxyacyl-CoA dehydrogenase (2-Methylacetoacetyl-CoA) (EC 1.1.1.178, 1.1.1.35), encoded by 206672.9.peg.63.
- (3S)-3-Hydroxyadipyl-CoA + Nicotinamide adenine dinucleotide → proton + Nicotinamide adenine dinucleotide - reduced + 3-Oxoadipyl-CoA in the cytosol. 3-hydroxyadipyl-CoA dehydrogenase (NADH) (EC 1.1.1.157, 1.1.1.35), encoded by 206672.9.peg.63.

Genes: 206672.9.peg.1252, 206672.9.peg.1002, 206672.9.peg.1803, 206672.9.peg.373, 206672.9.peg.552, 206672.9.peg.63